One subsystem of iAF1260_mutant_delta_f6p_c (SergioPachonDotor/OptKnock-Threonine_Prod), a genome-scale metabolic model of an organism or community that the file does not name: 38 reactions.
The model file names no subsystems; reactions are grouped by the subsystem or pathway that their identifiers have in BiGG, VMH, KEGG or MetaCyc, so a group may be only a fragment of its pathway.

- D-Alanyl-D-alanine + H2O → 2 D-Alanine in the cytosol. D-alanine-D-alanine dipeptidase (EC 3.4.13.22), no gene assigned.
- H2O + Two disacharide linked murein units, tripeptide crosslinked tetrapeptide (A2pm->D-ala) (middle of chain) → Two linked disacharide tetrapeptide and tripeptide murein units (uncrosslinked, middle of chain) in the periplasm. Murein D,D-endopeptidase (murein3px4p) (periplasm), no gene assigned.
- Two linked disacharide tetrapeptide and tripeptide murein units (uncrosslinked, middle of chain) → N-Acetyl-D-glucosamine(anhydrous)N-Acetylmuramyl-tripeptide + N-Acetyl-D-glucosamine(anhydrous)N-Acetylmuramyl-tetrapeptide in the periplasm. Murein lytic transglycosylase (murein4p3p) (periplasm), no gene assigned.
- N-Acetyl-D-glucosamine(anhydrous)N-Acetylmuramyl-tripeptide + H2O → L-alanine-D-glutamate-meso-2,6-diaminoheptanedioate + N-Acetyl-D-glucosamine(anhydrous)N-Acetylmuramic acid in the periplasm. N-Acetyl-D-glucosamine(anhydrous)N-Acetylmuramyl-tripeptide amidase (periplasm), no gene assigned.
- L-alanine-D-glutamate-meso-2,6-diaminoheptanedioate [periplasm] + ATP [cytosol] + H2O [cytosol] → L-alanine-D-glutamate-meso-2,6-diaminoheptanedioate [cytosol] + ADP [cytosol] + H+ [cytosol] + Phosphate [cytosol]. Tripeptide (LalaDgluMdap) transport via ABC system (periplasm), no gene assigned.
- L-alanine-D-glutamate-meso-2,6-diaminoheptanedioate + H2O → Meso-2,6-Diaminoheptanedioate + L-alanine-D-glutamate in the cytosol. L-alanyl-gamma-D-glutamyl-meso-diaminopimelate hydrolase, no gene assigned.
- L-alanine-D-glutamate ⇌ L-alanine-L-glutamate in the cytosol. L-alanyl-gamma-glutamate epimerase (EC 5.1.1.20), no gene assigned.
- L-alanine-L-glutamate + H2O → L-Alanine + L-Glutamate in the cytosol. L-alanyl-gamma-L-glutamate peptidase (EC 3.4.13.18), no gene assigned.
- L-alanine-D-glutamate-meso-2,6-diaminoheptanedioate + ATP + UDP-N-acetylmuramate → ADP + H+ + Phosphate + UDP-N-acetylmuramoyl-L-alanyl-D-gamma-glutamyl-meso-2,6-diaminopimelate in the cytosol. UDP-N-acetylmuramate:L-alanyl-gamma-D-glutamyl-meso-diaminopimelate ligase, no gene assigned.
- N-Acetyl-D-glucosamine(anhydrous)N-Acetylmuramic acid [periplasm] + H+ [periplasm] → N-Acetyl-D-glucosamine(anhydrous)N-Acetylmuramic acid [cytosol] + H+ [cytosol]. GlcNAc-anhMurNAc transport in via proton symport (periplasm), no gene assigned.
- N-Acetyl-D-glucosamine(anhydrous)N-Acetylmuramic acid + H2O → N-Acetyl-D-glucosamine + 1,6-anhydrous-N-Acetylmuramate in the cytosol. N-Acetyl-D-glucosamine(anhydrous)N-Acetylmuramyl beta -1,4-N-acetylglucosaminidase, no gene assigned.
- N-Acetyl-D-glucosamine + ATP → N-Acetyl-D-glucosamine 6-phosphate + ADP + H+ in the cytosol. N-acetylglucosamine kinase (EC 2.7.1.59), no gene assigned.
- 1,6-anhydrous-N-Acetylmuramate + ATP + H2O → N-acetylmuramate 6-phosphate + ADP + H+ in the cytosol. 1,6-anhydrous-N-Acetylmuramate kinase, no gene assigned.
- N-Acetyl-D-glucosamine(anhydrous)N-Acetylmuramyl-tripeptide [periplasm] + H+ [periplasm] → N-Acetyl-D-glucosamine(anhydrous)N-Acetylmuramyl-tripeptide [cytosol] + H+ [cytosol]. GlcNAc-anhMurNAc tripeptide transport in via proton symport (periplasm), no gene assigned.
- N-Acetyl-D-glucosamine(anhydrous)N-Acetylmuramyl-tripeptide + H2O → L-alanine-D-glutamate-meso-2,6-diaminoheptanedioate + N-Acetyl-D-glucosamine(anhydrous)N-Acetylmuramic acid in the cytosol. N-Acetyl-D-glucosamine(anhydrous)N-Acetylmuramyl-tripeptide amidase, no gene assigned.
- N-Acetyl-D-glucosamine(anhydrous)N-Acetylmuramyl-tripeptide + H2O → N-Acetyl-D-glucosamine + 1,6-anhydrous-N-Acetylmuramyl-tripeptide in the cytosol. N-Acetyl-D-glucosamine(anhydrous)N-Acetylmuramyl-tripeptide beta -1,4-N-acetylglucosaminidase, no gene assigned.
- 1,6-anhydrous-N-Acetylmuramyl-tripeptide + H2O → L-alanine-D-glutamate-meso-2,6-diaminoheptanedioate + 1,6-anhydrous-N-Acetylmuramate in the cytosol. Anhydrous-N-Acetylmuramyl-tripeptide amidase, no gene assigned.
- N-Acetyl-D-glucosamine(anhydrous)N-Acetylmuramyl-tetrapeptide + H2O → L-alanine-D-glutamate-meso-2,6-diaminoheptanedioate-D-alanine + N-Acetyl-D-glucosamine(anhydrous)N-Acetylmuramic acid in the periplasm. N-Acetyl-D-glucosamine(anhydrous)N-Acetylmuramyl-tetrapeptide amidase (periplasm), no gene assigned.
- L-alanine-D-glutamate-meso-2,6-diaminoheptanedioate-D-alanine + H2O → L-alanine-D-glutamate-meso-2,6-diaminoheptanedioate + D-Alanine in the periplasm. Tetrapeptide L,D-carboxypeptidase (periplasm), no gene assigned.
- L-alanine-D-glutamate-meso-2,6-diaminoheptanedioate-D-alanine [periplasm] + ATP [cytosol] + H2O [cytosol] → L-alanine-D-glutamate-meso-2,6-diaminoheptanedioate-D-alanine [cytosol] + ADP [cytosol] + H+ [cytosol] + Phosphate [cytosol]. Tetrapeptide (LalaDgluMdapDala) transport via ABC system (periplasm), no gene assigned.
- L-alanine-D-glutamate-meso-2,6-diaminoheptanedioate-D-alanine + H2O → L-alanine-D-glutamate-meso-2,6-diaminoheptanedioate + D-Alanine in the cytosol. Tetrapeptide L,D-carboxypeptidase, no gene assigned.
- L-alanine-D-glutamate-meso-2,6-diaminoheptanedioate-D-alanine + ATP + UDP-N-acetylmuramate → ADP + H+ + Phosphate + UDP-N-acetylmuramoyl-L-alanyl-D-gamma-glutamyl-meso-2,6-diaminopimelate-D-alanine in the cytosol. UDP-N-acetylmuramate:L-alanyl-gamma-D-glutamyl-meso-diaminopimelate-D-alanine ligase, no gene assigned.
- H2O + UDP-N-acetylmuramoyl-L-alanyl-D-gamma-glutamyl-meso-2,6-diaminopimelate-D-alanine → D-Alanine + UDP-N-acetylmuramoyl-L-alanyl-D-gamma-glutamyl-meso-2,6-diaminopimelate in the cytosol. UDP-N-acetylmuramoyl-L-alanyl-D-gamma-glutamyl-meso-2,6-diaminopimelate-D-alanine L,D-carboxypeptidase, no gene assigned.
- N-Acetyl-D-glucosamine(anhydrous)N-Acetylmuramyl-tetrapeptide + H2O → D-Alanine + N-Acetyl-D-glucosamine(anhydrous)N-Acetylmuramyl-tripeptide in the periplasm. N-Acetyl-D-glucosamine(anhydrous)N-Acetylmuramyl-tetrapeptide L,D-carboxypeptidase (periplasmic), no gene assigned.
- N-Acetyl-D-glucosamine(anhydrous)N-Acetylmuramyl-tetrapeptide [periplasm] + H+ [periplasm] → N-Acetyl-D-glucosamine(anhydrous)N-Acetylmuramyl-tetrapeptide [cytosol] + H+ [cytosol]. GlcNAc-anhMurNAc tetrapeptide transport in via proton symport (periplasm), no gene assigned.
- N-Acetyl-D-glucosamine(anhydrous)N-Acetylmuramyl-tetrapeptide + H2O → L-alanine-D-glutamate-meso-2,6-diaminoheptanedioate-D-alanine + N-Acetyl-D-glucosamine(anhydrous)N-Acetylmuramic acid in the cytosol. N-Acetyl-D-glucosamine(anhydrous)N-Acetylmuramyl-tetrapeptide amidase, no gene assigned.
- N-Acetyl-D-glucosamine(anhydrous)N-Acetylmuramyl-tetrapeptide + H2O → D-Alanine + N-Acetyl-D-glucosamine(anhydrous)N-Acetylmuramyl-tripeptide in the cytosol. N-Acetyl-D-glucosamine(anhydrous)N-Acetylmuramyl-tetrapeptide L,D-carboxypeptidase, no gene assigned.
- N-Acetyl-D-glucosamine(anhydrous)N-Acetylmuramyl-tetrapeptide + H2O → N-Acetyl-D-glucosamine + 1,6-anhydrous-N-Acetylmuramyl-tetrapeptide in the cytosol. N-Acetyl-D-glucosamine(anhydrous)N-Acetylmuramyl-tetrapeptide beta -1,4-N-acetylglucosaminidase, no gene assigned.
- 1,6-anhydrous-N-Acetylmuramyl-tetrapeptide + H2O → L-alanine-D-glutamate-meso-2,6-diaminoheptanedioate-D-alanine + 1,6-anhydrous-N-Acetylmuramate in the cytosol. Anhydrous-N-Acetylmuramyl-tetrapeptide amidase, no gene assigned.
- 1,6-anhydrous-N-Acetylmuramyl-tetrapeptide + H2O → D-Alanine + 1,6-anhydrous-N-Acetylmuramyl-tripeptide in the cytosol. Anhydrous-N-Acetylmuramyl-tetrapeptide L,D-carboxypeptidase, no gene assigned.
- H2O + Two disacharide linked murein units, pentapeptide crosslinked tetrapeptide (A2pm->D-ala) (middle of chain) → Two linked disacharide pentapeptide and tetrapeptide murein units (uncrosslinked, middle of chain) in the periplasm. Murein D,D-endopeptidase (murein5px4p) (periplasm), no gene assigned.
- H2O + Three disacharide linked murein units (tetrapeptide crosslinked tetrapeptide (A2pm->D-ala) & tetrapeptide corsslinked tetrapeptide (A2pm->D-ala)) (middle of chain) → Three disacharide linked murein units (tetrapeptide crosslinked tetrapeptide (A2pm->D-ala), one uncrosslinked tetrapaptide) (middle of chain) in the periplasm. Murein D,D-endopeptidase (murein4px4px4p) (periplasm), no gene assigned.
- Three disacharide linked murein units (tetrapeptide crosslinked tetrapeptide (A2pm->D-ala), one uncrosslinked tetrapaptide) (middle of chain) → N-Acetyl-D-glucosamine(anhydrous)N-Acetylmuramyl-tetrapeptide + Two disacharide linked murein units, tetrapeptide corsslinked tetrapeptide (A2pm->D-ala) (middle of chain) in the periplasm. Murein lytic transglycosylase (murein4px4p4p) (periplasm), no gene assigned.
- H2O + Two disacharide linked murein units, tetrapeptide corsslinked tetrapeptide (A2pm->D-ala) (middle of chain) → Two linked disacharide tetrapeptide murein units (uncrosslinked, middle of chain) in the periplasm. Murein D,D-endopeptidase (murein4px4p) (periplasm), no gene assigned.
- Two linked disacharide tetrapeptide murein units (uncrosslinked, middle of chain) → 2 N-Acetyl-D-glucosamine(anhydrous)N-Acetylmuramyl-tetrapeptide in the periplasm. Murein lytic transglycosylase (murein4p4p) (periplasm), no gene assigned.
- H2O + Two disacharide linked murein units, tripeptide crosslinked tripeptide (A2pm->A2pm) (middle of chain) → Two linked disacharide tripeptide murein units (uncrosslinked, middle of chain) in the periplasm. Murein L,D-endopeptidase (murein3px3p) (periplasm), no gene assigned.
- Two linked disacharide tripeptide murein units (uncrosslinked, middle of chain) → 2 N-Acetyl-D-glucosamine(anhydrous)N-Acetylmuramyl-tripeptide in the periplasm. Murein lytic transglycosylase (murein3p3p) (periplasm), no gene assigned.
- H2O + Two disacharide linked murein units, pentapeptide corsslinked tripeptide (A2pm->A2pm) (middle of chain) → Two linked disacharide pentapeptide and tripeptide murein units (uncrosslinked, middle of chain) in the periplasm. Murein L,D-endopeptidase (murein5px3p) (periplasm), no gene assigned.

Subsystem: Murein Recycling